One subsystem of 1262872.0 (lanl/friendlyNets), a genome-scale metabolic model of Dorea sp. CAG:105: 11 reactions and 12 genes.
The model file names no subsystems; reactions are grouped by the subsystem or pathway that their identifiers have in BiGG, VMH, KEGG or MetaCyc, so a group may be only a fragment of its pathway.

1. 5-Amino-2-oxopentanoate:2-oxoglutarate aminotransferase, EC 2.6.1.9
   L-histidinol-phosphate + 2-Oxoglutarate <-> imidazole acetol-phosphate + L-Glutamate  (cytosol)
   Genes: CCX73231.1

2. 1-(5-phospho-D-ribosyl)-ATP:diphosphate phospho-alpha-D-ribosyl-transferase, EC 2.4.2.17
   ATP + PRPP -> Phosphoribosyl-ATP + PPi + H+  (cytosol)
   Genes: CCX76005.1 or CCX76004.1

3. Phosphoribosyl-ATP pyrophosphohydrolase, EC 3.6.1.31
   H2O + Phosphoribosyl-ATP -> PPi + 2 H+ + Phosphoribosyl-AMP  (cytosol)
   Genes: CCX76001.1

4. 1-(5-phospho-D-ribosyl)-AMP 1,6-hydrolase, EC 3.5.4.19
   Phosphoribosyl-AMP + H2O <-> phosphoribosylformiminoaicar-phosphate  (cytosol)
   Genes: CCX76001.1

5. N-(5'-Phospho-D-ribosylformimino)-5-amino-1- (5''-phospho-D-ribosyl)-4-imidazolecarboxamide ketol-isomerase, EC 5.3.1.16
   H+ + phosphoribosylformiminoaicar-phosphate <-> phosphoribulosylformimino-AICAR-phosphate  (cytosol)
   Genes: CCX72920.1

6. Imidazole-glycerol-3-phosphate synthase, EC 2.4.2.-, 4.1.3.-, 4.3.2.10
   L-Glutamine + phosphoribulosylformimino-AICAR-phosphate -> D-erythro-imidazol-glycerol-phosphate + L-Glutamate + 2 H+ + AICAR  (cytosol)
   Genes: CCX74194.1 or CCX74193.1

7. D-erythro-1-(Imidazol-4-yl)glycerol 3-phosphate hydro-lyase, EC 4.2.1.19
   D-erythro-imidazol-glycerol-phosphate -> H2O + imidazole acetol-phosphate  (cytosol)
   Genes: CCX76002.1

8. L-Histidinol-phosphate phosphohydrolase, EC 3.1.3.15
   H2O + L-histidinol-phosphate -> L-Histidinol + Phosphate  (cytosol)
   Genes: CCX76063.1 or CCX76064.1

9. L-Histidinol:NAD+ oxidoreductase, EC 1.1.1.23
   NAD + L-Histidinol <-> L-Histidinal + NADH + H+  (cytosol)
   Genes: CCX76003.1

10. L-Histidinal:NAD+ oxidoreductase, EC 1.1.1.23
   H2O + NAD + L-Histidinal -> L-Histidine + NADH + 2 H+  (cytosol)
   Genes: CCX76003.1

11. Imidazole acetaldehyde:NAD+ oxidoreductase, EC 1.2.1.3
   Imidazole acetaldehyde + H2O + NAD -> 4-Imidazoleacetate + NADH + 2 H+  (cytosol)
   Genes: CCX75908.1

Subsystem: Histidine metabolism